Aliivibrio_salmonicida_A_NWS_MAG_00012_testmultiplegenomes (TheMEMOLab/SalmonMicrobialGenomeAtlas_SMGA): Glutamate metabolism
Organism: Aliivibrio salmonicida
9 reactions and 11 genes.

- D-Glutamate <-> L-glutamate in the cytosol. glutamate racemase (EC 5.1.1.3), encoded by Aliivibrio_salmonicida_A_NWS_MAG_00012__testmultiplegenomes.RAST.CDS.2748.
- 2-Oxoglutarate + L-alanine <-> L-glutamate + Pyruvate in the cytosol. L-Alanine Transaminase (EC 2.6.1.2), encoded by Aliivibrio_salmonicida_A_NWS_MAG_00012__testmultiplegenomes.RAST.CDS.216.
- ATP + L-glutamate + Ammonium -> ADP + L-glutamine + proton + hydrogenphosphate in the cytosol. Glutamine Synthetase (EC 6.3.1.2), encoded by Aliivibrio_salmonicida_A_NWS_MAG_00012__testmultiplegenomes.RAST.CDS.1711.
- 2 L-glutamate + Nicotinamide adenine dinucleotide phosphate <-> 2-Oxoglutarate + L-glutamine + proton + Nicotinamide adenine dinucleotide phosphate - reduced in the cytosol. L-Glutamate:NADP+ oxidoreductase (transaminating), encoded by Aliivibrio_salmonicida_A_NWS_MAG_00012__testmultiplegenomes.RAST.CDS.760 and (Aliivibrio_salmonicida_A_NWS_MAG_00012__testmultiplegenomes.RAST.CDS.1281 or Aliivibrio_salmonicida_A_NWS_MAG_00012__testmultiplegenomes.RAST.CDS.761 or Aliivibrio_salmonicida_A_NWS_MAG_00012__testmultiplegenomes.RAST.CDS.1302).
- L-glutamate + Water + Nicotinamide adenine dinucleotide phosphate <-> 2-Oxoglutarate + proton + Nicotinamide adenine dinucleotide phosphate - reduced + Ammonium in the cytosol. glutamate dehydrogenase (NADP) (EC 1.4.1.13, 1.4.1.3, 1.4.1.4), encoded by (Aliivibrio_salmonicida_A_NWS_MAG_00012__testmultiplegenomes.RAST.CDS.1302 or Aliivibrio_salmonicida_A_NWS_MAG_00012__testmultiplegenomes.RAST.CDS.1281 or Aliivibrio_salmonicida_A_NWS_MAG_00012__testmultiplegenomes.RAST.CDS.761) or Aliivibrio_salmonicida_A_NWS_MAG_00012__testmultiplegenomes.RAST.CDS.760.
- L-glutamate + proton -> 4-Aminobutanoate + Carbon dioxide in the cytosol. Glutamate Decarboxylase (EC 4.1.1.15), encoded by Aliivibrio_salmonicida_A_NWS_MAG_00012__testmultiplegenomes.RAST.CDS.2933 or Aliivibrio_salmonicida_A_NWS_MAG_00012__testmultiplegenomes.RAST.CDS.1751.
- L-glutamate + Water + Nicotinamide adenine dinucleotide -> 2-Oxoglutarate + proton + Nicotinamide adenine dinucleotide - reduced + Ammonium in the cytosol. glutamate dehydrogenase (NAD) (EC 1.4.1.2, 1.4.1.3, 1.4.1.4), encoded by Aliivibrio_salmonicida_A_NWS_MAG_00012__testmultiplegenomes.RAST.CDS.827.
- 1-Pyrroline-5-carboxylate + 2 Water + Nicotinamide adenine dinucleotide phosphate <-> L-glutamate + proton + Nicotinamide adenine dinucleotide phosphate - reduced in the cytosol. (S)-1-pyrroline-5-carboxylate:NADP+ oxidoreductase, encoded by Aliivibrio_salmonicida_A_NWS_MAG_00012__testmultiplegenomes.RAST.CDS.448.
- L-Glutamate 5-semialdehyde + Water + Nicotinamide adenine dinucleotide -> L-glutamate + 2 proton + Nicotinamide adenine dinucleotide - reduced in the cytosol. 1-pyrroline-5-carboxylate dehydrogenase (EC 1.2.1.88, 1.5.1.12), encoded by Aliivibrio_salmonicida_A_NWS_MAG_00012__testmultiplegenomes.RAST.CDS.448.

Genes: Aliivibrio_salmonicida_A_NWS_MAG_00012__testmultiplegenomes.RAST.CDS.216, Aliivibrio_salmonicida_A_NWS_MAG_00012__testmultiplegenomes.RAST.CDS.1711, Aliivibrio_salmonicida_A_NWS_MAG_00012__testmultiplegenomes.RAST.CDS.2933, Aliivibrio_salmonicida_A_NWS_MAG_00012__testmultiplegenomes.RAST.CDS.1751, Aliivibrio_salmonicida_A_NWS_MAG_00012__testmultiplegenomes.RAST.CDS.827, Aliivibrio_salmonicida_A_NWS_MAG_00012__testmultiplegenomes.RAST.CDS.1302, Aliivibrio_salmonicida_A_NWS_MAG_00012__testmultiplegenomes.RAST.CDS.1281, Aliivibrio_salmonicida_A_NWS_MAG_00012__testmultiplegenomes.RAST.CDS.761, Aliivibrio_salmonicida_A_NWS_MAG_00012__testmultiplegenomes.RAST.CDS.760, Aliivibrio_salmonicida_A_NWS_MAG_00012__testmultiplegenomes.RAST.CDS.2748, Aliivibrio_salmonicida_A_NWS_MAG_00012__testmultiplegenomes.RAST.CDS.448